One subsystem of 7120_Two-cell_model (extrevaro/CYANICA), a genome-scale metabolic model of an organism or community that the file does not name: 46 reactions and 28 genes.

1. D-Glucitol:NAD+ 2-oxidoreductase, EC 1.1.1.14, 1.1.1.15
   NAD+ + D-Sorbitol <-> H+ + NADH + D-Fructose  (vegetative cell cytoplasm)
   Genes: alr2335 or alr5117

2. R00875, EC 1.1.1.14, 1.1.1.15
   NAD+ + D-Sorbitol <-> H+ + NADH + D-Fructose  (heterocyst cytoplasm)
   Genes: alr2335 or alr5117

3. alpha,alpha-Trehalose glucohydrolase, EC 3.2.1.28
   H2O + alpha,alpha-Trehalose <-> beta-D-Glucose + alpha-D-Glucose  (vegetative cell cytoplasm)
   Genes: all0166

4. alpha-D-Glucoside glucohydrolase, EC 3.2.1.20, 3.2.1.3
   H2O + Maltose -> 2 D-Glucose  (vegetative cell cytoplasm)
   Genes: alr4773 or alr5331

5. 1,4-alpha-D-Glucan:1,4-alpha-D-glucan 4-alpha-D-glycosyltransferase, EC 2.4.1.25, 3.2.1.33
   D-Glucose + Amylose -> Maltose  (vegetative cell cytoplasm)
   Genes: alr3871

6. UDPglucose:NAD+ oxidoreductase, EC 1.1.1.22
   H2O + 2 NAD+ + UDP-glucose <-> 2 H+ + 2 NADH + UDP-glucuronate  (vegetative cell cytoplasm)
   Genes: alr0658

7. UTP:alpha-D-glucose-1-phosphate uridylyltransferase, EC 2.7.7.9
   UTP + D-Glucose 1-phosphate <-> PPi + UDP-glucose  (vegetative cell cytoplasm)
   Genes: all3274

8. UDPglucose 4-epimerase, EC 5.1.3.2
   UDP-glucose <-> UDP-alpha-D-galactose  (vegetative cell cytoplasm)
   Genes: all2853 or all4713

9. UDPglucose:D-fructose-6-phosphate 2-alpha-D-glucosyltransferase, EC 2.4.1.14
   UDP-glucose + D-Fructose 6-phosphate -> UDP + Sucrose 6'-phosphate  (vegetative cell cytoplasm)
   Genes: alr3370 or all4376

10. Sucrose-6-phosphate phosphohydrolase, EC 3.1.3.24
   H2O + Sucrose 6'-phosphate -> Pi + Sucrose  (vegetative cell cytoplasm)
   Genes: all0376

11. alpha-D-Glucoside glucohydrolase, EC 3.2.1.10, 3.2.1.20
   H2O + Sucrose -> D-Glucose + D-Fructose  (vegetative cell cytoplasm)
   Genes: alr4773 or alr5331

12. UDPglucose:D-fructose 2-alpha-D-glucosyltransferase, EC 2.4.1.13
   UDP + Sucrose -> UDP-glucose + D-Fructose  (vegetative cell cytoplasm)
   Genes: all1059 or all4985

13. UDP-glucose:glycogen 4-alpha-D-glucosyltransferase, EC 2.4.1.12
   UDP-glucose <-> UDP + Cellulose  (vegetative cell cytoplasm)
   Genes: alr3757

14. ADP-glucose:D-fructose 2-alpha-D-glucosyltransferase, EC 2.4.1.13
   ADP + Sucrose -> D-Fructose + ADP-glucose  (vegetative cell cytoplasm)
   Genes: all1059 or all4985

15. ADP-glucose:1,4-alpha-D-glucan 4-alpha-D-glucosyltransferase, EC 2.4.1.21
   ADP-glucose -> ADP + Amylose  (vegetative cell cytoplasm)
   Genes: alr0031 or alr1879

16. 1,4-alpha-D-Glucan:orthophosphate alpha-D-glucosyltransferase, EC 2.4.1.1
   Pi + Amylose -> D-Glucose 1-phosphate  (vegetative cell cytoplasm)
   Genes: all2806 or all1272

17. ATP:alpha-D-glucose-1-phosphate adenyltransferase, EC 2.7.7.27
   ATP + D-Glucose 1-phosphate -> PPi + ADP-glucose  (vegetative cell cytoplasm)
   Genes: all4645

18. CTP:D-glucose-1-phosphate cytidylyltransferase, EC 2.7.7.33
   D-Glucose 1-phosphate + CTP -> PPi + CDP-glucose  (vegetative cell cytoplasm)
   Genes: alr2825

19. 1,4-alpha-D-Glucan:1,4-alpha-D-glucan, EC 2.4.1.18
   Amylose -> Glycogen  (vegetative cell cytoplasm)
   Genes: all0713 or all0875

20. 1,4-alpha-D-Glucan glucanohydrolase, EC 3.2.1.1, 5.4.99.16
   H2O + Glycogen -> Dextrin  (vegetative cell cytoplasm)
   Genes: alr2190

21. 1,3(1,3,1,4)-alpha-D-glucan 3-glucanohydrolase, EC 3.2.1.10, 3.2.1.20, 3.2.1.3, 3.2.1.48
   H2O + Dextrin -> D-Glucose  (vegetative cell cytoplasm)
   Genes: alr1586

22. 1,4-alpha-D-Glucan:orthophosphate alpha-D-glucosyltransferase, EC 2.4.1.1, 2.4.1.11
   Pi + Glycogen -> D-Glucose 1-phosphate  (vegetative cell cytoplasm)
   Genes: all2806 or all1272

23. R09995
   H2O + Glycogen -> alpha,alpha-Trehalose  (vegetative cell cytoplasm)
   Genes: all0167 and all0168

24. RA0641, EC 3.2.1.-
   H2O + Glycogen -> D-Glucose  (vegetative cell cytoplasm)
   Genes: all0167 and all0168

25. R00010, EC 3.2.1.28
   H2O + alpha,alpha-Trehalose <-> beta-D-Glucose + alpha-D-Glucose  (heterocyst cytoplasm)
   Genes: all0166

26. R00028m, EC 3.2.1.20, 3.2.1.3
   H2O + Maltose -> 2 D-Glucose  (heterocyst cytoplasm)
   Genes: alr4773 or alr5331

27. R05196m, EC 2.4.1.25, 3.2.1.33
   D-Glucose + Amylose -> Maltose  (heterocyst cytoplasm)
   Genes: alr3871

28. R00286, EC 1.1.1.22
   H2O + 2 NAD+ + UDP-glucose <-> 2 H+ + 2 NADH + UDP-glucuronate  (heterocyst cytoplasm)
   Genes: alr0658

29. R00289, EC 2.7.7.9
   UTP + D-Glucose 1-phosphate <-> PPi + UDP-glucose  (heterocyst cytoplasm)
   Genes: all3274

30. R00291, EC 5.1.3.2
   UDP-glucose <-> UDP-alpha-D-galactose  (heterocyst cytoplasm)
   Genes: all2853 or all4713

31. R00766, EC 2.4.1.14
   UDP-glucose + D-Fructose 6-phosphate -> UDP + Sucrose 6'-phosphate  (heterocyst cytoplasm)
   Genes: alr3370 or all4376

32. R00805, EC 3.1.3.24
   H2O + Sucrose 6'-phosphate -> Pi + Sucrose  (heterocyst cytoplasm)
   Genes: all0376

33. R00801, EC 3.2.1.10, 3.2.1.20
   H2O + Sucrose -> D-Glucose + D-Fructose  (heterocyst cytoplasm)
   Genes: alr4773 or alr5331

34. R00806, EC 2.4.1.13
   UDP + Sucrose -> UDP-glucose + D-Fructose  (heterocyst cytoplasm)
   Genes: all1059 or all4985

35. R02889, EC 2.4.1.12
   UDP-glucose <-> UDP + Cellulose  (heterocyst cytoplasm)
   Genes: alr3757

36. R08676, EC 2.4.1.13
   ADP + Sucrose -> D-Fructose + ADP-glucose  (heterocyst cytoplasm)
   Genes: all1059 or all4985

37. R02421, EC 2.4.1.21
   ADP-glucose -> ADP + Amylose  (heterocyst cytoplasm)
   Genes: alr0031 or alr1879

38. R01821, EC 2.4.1.1
   Pi + Amylose -> D-Glucose 1-phosphate  (heterocyst cytoplasm)
   Genes: all2806 or all1272

39. R00948, EC 2.7.7.27
   ATP + D-Glucose 1-phosphate -> PPi + ADP-glucose  (heterocyst cytoplasm)
   Genes: all4645

40. R00956, EC 2.7.7.33
   D-Glucose 1-phosphate + CTP -> PPi + CDP-glucose  (heterocyst cytoplasm)
   Genes: alr2825

41. R02110m, EC 2.4.1.18
   Amylose -> Glycogen  (heterocyst cytoplasm)
   Genes: all0713 or all0875

42. R02108m, EC 3.2.1.1, 5.4.99.16
   H2O + Glycogen -> Dextrin  (heterocyst cytoplasm)
   Genes: alr2190

43. R01791m, EC 3.2.1.10, 3.2.1.20, 3.2.1.3, 3.2.1.48
   H2O + Dextrin -> D-Glucose  (heterocyst cytoplasm)
   Genes: alr1586

44. R02111m, EC 2.4.1.1, 2.4.1.11
   Pi + Glycogen -> D-Glucose 1-phosphate  (heterocyst cytoplasm)
   Genes: all2806 or all1272

45. R09995m
   H2O + Glycogen -> alpha,alpha-Trehalose  (heterocyst cytoplasm)
   Genes: all0167 and all0168

46. RA0641, EC 3.2.1.-
   H2O + Glycogen -> D-Glucose  (heterocyst cytoplasm)
   Genes: all0167 and all0168

Genes: all0166, alr4773, alr5331, alr0658, all3274, all2853, all4713, alr3370, all4376, all0376, all1059, all4985, alr2335, alr5117, all4645, alr2825, alr1586, all2806, all1272, alr2190, all0713, all0875, alr0031, alr1879, alr3757, alr3871, all0167, all0168

Subsystem: Glycogen and sucrose metabolism